Biosynthesis of amino acids - Bifidobacterium dentium JCM 1195 = DSM 20436
KEGG pathway bdn01230
Organism: Bifidobacterium dentium JCM 1195 = DSM 20436 (Prokaryotes > Bacteria > Actinomycetota > Bifidobacterium)
Projected from a reference pathway through KEGG orthologs, so not all of it need apply to this organism.
Class: Pathway map

Valine/isoleucine biosynthesis, pyruvate => valine / 2-oxobutanoate => isoleucine (module M00019, complete in this genome)
1. Pyruvate => (S)-2-Acetolactate. (S)-2-Acetolactate + CO2 <=> 2 Pyruvate (R00226, EC 2.2.1.6). Catalysed by acetolactate synthase I/II/III large subunit: BBDE_0305, BBDE_2133; acetolactate synthase I/III small subunit: BBDE_0304.
2. (S)-2-Acetolactate <=> 3-Hydroxy-3-methyl-2-oxobutanoic acid (R05071, EC 1.1.1.86). Catalysed by ketol-acid reductoisomerase: BBDE_0108, BBDE_0109.
3. 3-Hydroxy-3-methyl-2-oxobutanoic acid => (R)-2,3-Dihydroxy-3-methylbutanoate. (R)-2,3-Dihydroxy-3-methylbutanoate + NADP+ <=> 3-Hydroxy-3-methyl-2-oxobutanoic acid + NADPH + H+ (R04440, EC 1.1.1.86). Catalysed by ketol-acid reductoisomerase: BBDE_0108, BBDE_0109.
- Alternative to steps 2-3: (S)-2-Acetolactate => (R)-2,3-Dihydroxy-3-methylbutanoate. (R)-2,3-Dihydroxy-3-methylbutanoate + NADP+ <=> (S)-2-Acetolactate + NADPH + H+ (R04439, EC 1.1.1.86). Catalysed by ketol-acid reductoisomerase: BBDE_0108, BBDE_0109.
4. (R)-2,3-Dihydroxy-3-methylbutanoate => 3-Methyl-2-oxobutanoic acid. (R)-2,3-Dihydroxy-3-methylbutanoate <=> 3-Methyl-2-oxobutanoic acid + H2O (R04441, EC 4.2.1.9). Catalysed by dihydroxy-acid dehydratase: BBDE_0712.
5. 3-Methyl-2-oxobutanoic acid <=> L-Valine. L-Valine + 2-Oxoglutarate <=> 3-Methyl-2-oxobutanoic acid + L-Glutamate (R01214, EC 2.6.1.42). Catalysed by branched-chain amino acid aminotransferase: BBDE_1027.
6. New starting compound: 2-Oxobutanoate => (S)-2-Aceto-2-hydroxybutanoate. Pyruvate + 2-Oxobutanoate <=> (S)-2-Aceto-2-hydroxybutanoate + CO2 (R08648, EC 2.2.1.6). Catalysed by acetolactate synthase I/II/III large subunit: BBDE_0305, BBDE_2133; acetolactate synthase I/III small subunit: BBDE_0304.
7. (S)-2-Aceto-2-hydroxybutanoate <=> (R)-3-Hydroxy-3-methyl-2-oxopentanoate (R05069, EC 1.1.1.86). Catalysed by ketol-acid reductoisomerase: BBDE_0108, BBDE_0109.
8. (R)-3-Hydroxy-3-methyl-2-oxopentanoate => (R)-2,3-Dihydroxy-3-methylpentanoate. (R)-2,3-Dihydroxy-3-methylpentanoate + NADP+ <=> (R)-3-Hydroxy-3-methyl-2-oxopentanoate + NADPH + H+ (R05068, EC 1.1.1.86). Catalysed by ketol-acid reductoisomerase: BBDE_0108, BBDE_0109.
9. (R)-2,3-Dihydroxy-3-methylpentanoate => (S)-3-Methyl-2-oxopentanoic acid. (R)-2,3-Dihydroxy-3-methylpentanoate <=> (S)-3-Methyl-2-oxopentanoic acid + H2O (R05070, EC 4.2.1.9). Catalysed by dihydroxy-acid dehydratase: BBDE_0712.
10. (S)-3-Methyl-2-oxopentanoic acid <=> L-Isoleucine. L-Isoleucine + 2-Oxoglutarate <=> (S)-3-Methyl-2-oxopentanoic acid + L-Glutamate (R02199, EC 2.6.1.42). Catalysed by branched-chain amino acid aminotransferase: BBDE_1027.

Lysine biosynthesis, succinyl-DAP pathway, aspartate => lysine (module M00016, complete in this genome)
1. L-Aspartate => 4-Phospho-L-aspartate. ATP + L-Aspartate <=> ADP + 4-Phospho-L-aspartate (R00480, EC 2.7.2.4). Catalysed by aspartate kinase: BBDE_0218.
2. 4-Phospho-L-aspartate => L-Aspartate 4-semialdehyde. L-Aspartate 4-semialdehyde + Orthophosphate + NADP+ <=> 4-Phospho-L-aspartate + NADPH + H+ (R02291, EC 1.2.1.11). Catalysed by aspartate-semialdehyde dehydrogenase: BBDE_0220.
3. L-Aspartate 4-semialdehyde => (2S,4S)-4-Hydroxy-2,3,4,5-tetrahydrodipicolinate. L-Aspartate 4-semialdehyde + Pyruvate <=> (2S,4S)-4-Hydroxy-2,3,4,5-tetrahydrodipicolinate + H2O (R10147, EC 4.3.3.7). Catalysed by 4-hydroxy-tetrahydrodipicolinate synthase: BBDE_1663.
4. (2S,4S)-4-Hydroxy-2,3,4,5-tetrahydrodipicolinate => 2,3,4,5-Tetrahydrodipicolinate. 2,3,4,5-Tetrahydrodipicolinate + NAD+ + H2O <=> (2S,4S)-4-Hydroxy-2,3,4,5-tetrahydrodipicolinate + NADH + H+ (R04198, EC 1.17.1.8). Catalysed by 4-hydroxy-tetrahydrodipicolinate reductase: BBDE_1669. Alternatively: 2,3,4,5-Tetrahydrodipicolinate + NADP+ + H2O <=> (2S,4S)-4-Hydroxy-2,3,4,5-tetrahydrodipicolinate + NADPH + H+ (R04199, EC 1.17.1.8). Catalysed by 4-hydroxy-tetrahydrodipicolinate reductase: BBDE_1669.
5. 2,3,4,5-Tetrahydrodipicolinate => N-Succinyl-2-L-amino-6-oxoheptanedioate. Succinyl-CoA + 2,3,4,5-Tetrahydrodipicolinate + H2O <=> CoA + N-Succinyl-2-L-amino-6-oxoheptanedioate (R04365, EC 2.3.1.117). Catalysed by 2,3,4,5-tetrahydropyridine-2,6-dicarboxylate N-succinyltransferase: BBDE_0610.
6. N-Succinyl-2-L-amino-6-oxoheptanedioate => N-Succinyl-LL-2,6-diaminoheptanedioate. N-Succinyl-LL-2,6-diaminoheptanedioate + 2-Oxoglutarate <=> N-Succinyl-2-L-amino-6-oxoheptanedioate + L-Glutamate (R04475, EC 2.6.1.17). Catalysed by acetylornithine/N-succinyldiaminopimelate aminotransferase: BBDE_1020, BBDE_1234.
7. N-Succinyl-LL-2,6-diaminoheptanedioate => LL-2,6-Diaminoheptanedioate. N-Succinyl-LL-2,6-diaminoheptanedioate + H2O <=> Succinate + LL-2,6-Diaminoheptanedioate (R02734, EC 3.5.1.18). Catalysed by succinyl-diaminopimelate desuccinylase: BBDE_0327.
8. LL-2,6-Diaminoheptanedioate <=> meso-2,6-Diaminoheptanedioate (R02735, EC 5.1.1.7). Catalysed by diaminopimelate epimerase: BBDE_1547.
9. meso-2,6-Diaminoheptanedioate => L-Lysine. meso-2,6-Diaminoheptanedioate <=> L-Lysine + CO2 (R00451, EC 4.1.1.20). Catalysed by diaminopimelate decarboxylase: BBDE_1821.

Methionine biosynthesis, aspartate => homoserine => methionine (module M00017, complete in this genome)
1. L-Aspartate => 4-Phospho-L-aspartate. Reaction R00480 (BBDE_0218), as in step 1 of module M00016.
2. 4-Phospho-L-aspartate => L-Aspartate 4-semialdehyde. Reaction R02291 (BBDE_0220), as in step 2 of module M00016.
3. L-Aspartate 4-semialdehyde => L-Homoserine. L-Homoserine + NAD+ <=> L-Aspartate 4-semialdehyde + NADH + H+ (R01773, EC 1.1.1.3). Catalysed by homoserine dehydrogenase: BBDE_1819. Alternatively: L-Homoserine + NADP+ <=> L-Aspartate 4-semialdehyde + NADPH + H+ (R01775, EC 1.1.1.3). Catalysed by homoserine dehydrogenase: BBDE_1819.
4. L-Homoserine => O-Succinyl-L-homoserine. Succinyl-CoA + L-Homoserine <=> CoA + O-Succinyl-L-homoserine (R01777, EC 2.3.1.46). Catalysed by homoserine O-succinyltransferase/O-acetyltransferase: BBDE_1850.
5. O-Succinyl-L-homoserine => L-Cystathionine. O-Succinyl-L-homoserine + L-Cysteine <=> L-Cystathionine + Succinate (R03260, EC 2.5.1.48). Catalysed by cystathionine gamma-synthase: BBDE_0642.
6. From the product of step 3: L-Homoserine => O-Phospho-L-homoserine. ATP + L-Homoserine <=> ADP + O-Phospho-L-homoserine (R01771, EC 2.7.1.39). Catalysed by homoserine kinase: BBDE_1818.
7. O-Phospho-L-homoserine => L-Cystathionine. Reaction R13363. No gene is listed for this step.
8. L-Cystathionine => L-Homocysteine. L-Cystathionine + H2O <=> L-Homocysteine + Ammonia + Pyruvate (R01286, EC 4.4.1.13). Catalysed by cysteine-S-conjugate beta-lyase: BBDE_0667; cysteine-S-conjugate beta-lyase: BBDE_0046.
9. L-Homocysteine => L-Methionine. 5-Methyltetrahydropteroyltri-L-glutamate + L-Homocysteine <=> Tetrahydropteroyltri-L-glutamate + L-Methionine (R04405, EC 2.1.1.14). Catalysed by 5-methyltetrahydropteroyltriglutamate--homocysteine methyltransferase: BBDE_1039.

Glycolysis, core module involving three-carbon compounds (module M00002, complete in this genome)
1. Glycerone phosphate <=> D-Glyceraldehyde 3-phosphate. D-Glyceraldehyde 3-phosphate <=> Glycerone phosphate (R01015, EC 5.3.1.1). Catalysed by triosephosphate isomerase (TIM): BBDE_1089.
2. D-Glyceraldehyde 3-phosphate <=> 3-Phospho-D-glyceroyl phosphate. D-Glyceraldehyde 3-phosphate + Orthophosphate + NAD+ <=> 3-Phospho-D-glyceroyl phosphate + NADH + H+ (R01061, EC 1.2.1.12). Catalysed by glyceraldehyde 3-phosphate dehydrogenase (phosphorylating): BBDE_1439.
3. 3-Phospho-D-glyceroyl phosphate <=> 3-Phospho-D-glycerate. ATP + 3-Phospho-D-glycerate <=> ADP + 3-Phospho-D-glyceroyl phosphate (R01512, EC 2.7.2.3). Catalysed by phosphoglycerate kinase: BBDE_1086.
4. 3-Phospho-D-glycerate <=> 2-Phospho-D-glycerate. 2-Phospho-D-glycerate <=> 3-Phospho-D-glycerate (R01518, EC 5.4.2.11). Catalysed by 2,3-bisphosphoglycerate-dependent phosphoglycerate mutase: BBDE_0492, BBDE_1167.
5. 2-Phospho-D-glycerate <=> Phosphoenolpyruvate. 2-Phospho-D-glycerate <=> Phosphoenolpyruvate + H2O (R00658, EC 4.2.1.11). Catalysed by enolase 1/2/3: BBDE_0830.
6. Phosphoenolpyruvate => Pyruvate. ATP + Pyruvate <=> ADP + Phosphoenolpyruvate (R00200, EC 2.7.1.40). Catalysed by pyruvate kinase: BBDE_0864.

Ornithine biosynthesis, glutamate => ornithine (module M00028, complete in this genome)
1. L-Glutamate => N-Acetyl-L-glutamate. Acetyl-CoA + L-Glutamate <=> CoA + N-Acetyl-L-glutamate (R00259, EC 2.3.1.1). Catalysed by glutamate N-acetyltransferase / amino-acid N-acetyltransferase: BBDE_1236.
2. N-Acetyl-L-glutamate => N-Acetyl-L-glutamate 5-phosphate. ATP + N-Acetyl-L-glutamate <=> ADP + N-Acetyl-L-glutamate 5-phosphate (R02649, EC 2.7.2.8). Catalysed by acetylglutamate kinase: BBDE_1235.
3. N-Acetyl-L-glutamate 5-phosphate => N-Acetyl-L-glutamate 5-semialdehyde. N-Acetyl-L-glutamate 5-semialdehyde + Orthophosphate + NADP+ <=> N-Acetyl-L-glutamate 5-phosphate + NADPH + H+ (R03443, EC 1.2.1.38). Catalysed by N-acetyl-gamma-glutamyl-phosphate reductase: BBDE_1237.
4. N-Acetyl-L-glutamate 5-semialdehyde => N-Acetylornithine. N-Acetylornithine + 2-Oxoglutarate <=> N-Acetyl-L-glutamate 5-semialdehyde + L-Glutamate (R02283, EC 2.6.1.11). Catalysed by acetylornithine/N-succinyldiaminopimelate aminotransferase: BBDE_1020, BBDE_1234.
5. N-Acetylornithine => L-Ornithine. N-Acetylornithine + L-Glutamate <=> L-Ornithine + N-Acetyl-L-glutamate (R02282, EC 2.3.1.35). Catalysed by glutamate N-acetyltransferase / amino-acid N-acetyltransferase: BBDE_1236.

Pentose phosphate pathway, non-oxidative phase, fructose-6P => ribose-5P (module M00007, complete in this genome)
1. D-Fructose 6-phosphate + D-Glyceraldehyde 3-phosphate <=> D-Erythrose 4-phosphate + D-Xylulose 5-phosphate (R01067, EC 2.2.1.1). Catalysed by transketolase: BBDE_1094.
2. D-Erythrose 4-phosphate + D-Fructose 6-phosphate <=> Sedoheptulose 7-phosphate + D-Glyceraldehyde 3-phosphate. Sedoheptulose 7-phosphate + D-Glyceraldehyde 3-phosphate <=> D-Erythrose 4-phosphate + D-Fructose 6-phosphate (R08575, EC 2.2.1.2). Catalysed by transaldolase: BBDE_1093.
3. Sedoheptulose 7-phosphate + D-Glyceraldehyde 3-phosphate <=> D-Ribose 5-phosphate + D-Xylulose 5-phosphate (R01641, EC 2.2.1.1). Catalysed by transketolase: BBDE_1094.
4. D-Xylulose 5-phosphate <=> D-Ribulose 5-phosphate. D-Ribulose 5-phosphate <=> D-Xylulose 5-phosphate (R01529, EC 5.1.3.1). Catalysed by ribulose-phosphate 3-epimerase: BBDE_1135.
5. D-Ribulose 5-phosphate <=> D-Ribose 5-phosphate. D-Ribose 5-phosphate <=> D-Ribulose 5-phosphate (R01056, EC 5.3.1.6). Catalysed by ribose 5-phosphate isomerase A: BBDE_0455.

Serine biosynthesis, glycerate-3P => serine (module M00020, complete in this genome)
1. 3-Phospho-D-glycerate <=> 3-Phosphonooxypyruvate. 3-Phospho-D-glycerate + NAD+ <=> 3-Phosphonooxypyruvate + NADH + H+ (R01513, EC 1.1.1.95). Catalysed by D-3-phosphoglycerate dehydrogenase / 2-oxoglutarate reductase: BBDE_1474.
2. 3-Phosphonooxypyruvate <=> O-Phospho-L-serine. O-Phospho-L-serine + 2-Oxoglutarate <=> 3-Phosphonooxypyruvate + L-Glutamate (R04173, EC 2.6.1.52). Catalysed by phosphoserine aminotransferase: BBDE_0498.
3. O-Phospho-L-serine => L-Serine. O-Phospho-L-serine + H2O <=> L-Serine + Orthophosphate (R00582, EC 3.1.3.3). Catalysed by phosphoserine phosphatase: BBDE_0718.

Citrate cycle, first carbon oxidation, oxaloacetate => 2-oxoglutarate (module M00010, complete in this genome)
1. Oxaloacetate + Acetyl-CoA => Citrate. Citrate + CoA <=> Acetyl-CoA + H2O + Oxaloacetate (R00351, EC 2.3.3.1). Catalysed by citrate synthase: BBDE_0608.
2. Citrate => Isocitrate. Citrate <=> cis-Aconitate + H2O (R01325, EC 4.2.1.3). Catalysed by aconitate hydratase: BBDE_1377. Then: Isocitrate <=> cis-Aconitate + H2O (R01900, EC 4.2.1.3). Catalysed by aconitate hydratase: BBDE_1377. Alternatively: Citrate <=> Isocitrate (R01324, EC 4.2.1.3). Catalysed by aconitate hydratase: BBDE_1377.
3. Isocitrate => 2-Oxoglutarate. Isocitrate + NADP+ <=> Oxalosuccinate + NADPH + H+ (R01899, EC 1.1.1.42). Catalysed by isocitrate dehydrogenase: BBDE_1152. Then: Oxalosuccinate <=> 2-Oxoglutarate + CO2 (R00268, EC 1.1.1.42). Catalysed by isocitrate dehydrogenase: BBDE_1152. Alternatively: Isocitrate + NADP+ <=> 2-Oxoglutarate + CO2 + NADPH + H+ (R00267, EC 1.1.1.42). Catalysed by isocitrate dehydrogenase: BBDE_1152.

Proline biosynthesis, glutamate => proline (module M00015, complete in this genome)
1. L-Glutamate => L-Glutamyl 5-phosphate. ATP + L-Glutamate <=> ADP + L-Glutamyl 5-phosphate (R00239, EC 2.7.2.11). Catalysed by glutamate 5-kinase: BBDE_0332.
2. L-Glutamyl 5-phosphate => L-Glutamate 5-semialdehyde. L-Glutamate 5-semialdehyde + Orthophosphate + NADP+ <=> L-Glutamyl 5-phosphate + NADPH + H+ (R03313, EC 1.2.1.41). Catalysed by glutamate-5-semialdehyde dehydrogenase: BBDE_1204.
3. L-Glutamate 5-semialdehyde => (S)-1-Pyrroline-5-carboxylate. L-Glutamate 5-semialdehyde <=> (S)-1-Pyrroline-5-carboxylate + H2O (R03314). Non-enzymatic.
4. (S)-1-Pyrroline-5-carboxylate => L-Proline. L-Proline + NADP+ <=> (S)-1-Pyrroline-5-carboxylate + NADPH + H+ (R01251, EC 1.5.1.2). Catalysed by pyrroline-5-carboxylate reductase: BBDE_0785.

Pentose phosphate pathway, archaea, fructose-6P => ribose-5P (module M00580, complete in this genome)
1. D-Fructose 6-phosphate <=> D-arabino-Hex-3-ulose 6-phosphate. D-arabino-Hex-3-ulose 6-phosphate <=> D-Fructose 6-phosphate (R05339, EC 5.3.1.27). Catalysed by 6-phospho-3-hexuloisomerase: BBDE_0014.
2. D-arabino-Hex-3-ulose 6-phosphate <=> D-Ribulose 5-phosphate. D-Ribulose 5-phosphate + Formaldehyde <=> D-arabino-Hex-3-ulose 6-phosphate (R05338, EC 4.1.2.43). Catalysed by 3-hexulose-6-phosphate synthase: BBDE_0013.
3. D-Ribulose 5-phosphate <=> D-Ribose 5-phosphate. Reaction R01056 (BBDE_0455), as in step 5 of module M00007.

Arginine biosynthesis, ornithine => arginine (module M00844, complete in this genome)
1. Carbamoyl phosphate + L-Ornithine => L-Citrulline. Carbamoyl phosphate + L-Ornithine <=> Orthophosphate + L-Citrulline (R01398, EC 2.1.3.3). Catalysed by ornithine carbamoyltransferase: BBDE_1233.
2. L-Citrulline + L-Aspartate => N-(L-Arginino)succinate. ATP + L-Citrulline + L-Aspartate <=> AMP + Diphosphate + N-(L-Arginino)succinate (R01954, EC 6.3.4.5). Catalysed by argininosuccinate synthase: BBDE_1231.
3. N-(L-Arginino)succinate => L-Arginine + Fumarate. N-(L-Arginino)succinate <=> Fumarate + L-Arginine (R01086, EC 4.3.2.1). Catalysed by argininosuccinate lyase: BBDE_1230.

Histidine biosynthesis, PRPP => histidine (module M00026, partly present)
1. 5-Phospho-alpha-D-ribose 1-diphosphate => 1-(5-Phospho-D-ribosyl)-ATP. 1-(5-Phospho-D-ribosyl)-ATP + Diphosphate <=> ATP + 5-Phospho-alpha-D-ribose 1-diphosphate (R01071, EC 2.4.2.17). Catalysed by ATP phosphoribosyltransferase: BBDE_1133.
2. 1-(5-Phospho-D-ribosyl)-ATP => Phosphoribosyl-AMP. 1-(5-Phospho-D-ribosyl)-ATP + H2O <=> Phosphoribosyl-AMP + Diphosphate (R04035, EC 3.6.1.31). Catalysed by phosphoribosyl-ATP pyrophosphohydrolase: BBDE_1134.
3. Phosphoribosyl-AMP => 5-(5-Phospho-D-ribosylaminoformimino)-1-(5-phosphoribosyl)-imidazole-4-carboxamide. Phosphoribosyl-AMP + H2O <=> 5-(5-Phospho-D-ribosylaminoformimino)-1-(5-phosphoribosyl)-imidazole-4-carboxamide (R04037, EC 3.5.4.19). Catalysed by phosphoribosyl-AMP cyclohydrolase: BBDE_1140.
4. 5-(5-Phospho-D-ribosylaminoformimino)-1-(5-phosphoribosyl)-imidazole-4-carboxamide <=> N-(5'-Phospho-D-1'-ribulosylformimino)-5-amino-1-(5''-phospho-D-ribosyl)-4-imidazolecarboxamide (R04640, EC 5.3.1.16). Catalysed by phosphoribosyl isomerase A: BBDE_1499.
5. N-(5'-Phospho-D-1'-ribulosylformimino)-5-amino-1-(5''-phospho-D-ribosyl)-4-imidazolecarboxamide => D-erythro-1-(Imidazol-4-yl)glycerol 3-phosphate. N-(5'-Phospho-D-1'-ribulosylformimino)-5-amino-1-(5''-phospho-D-ribosyl)-4-imidazolecarboxamide + L-Glutamine <=> D-erythro-1-(Imidazol-4-yl)glycerol 3-phosphate + 1-(5'-Phosphoribosyl)-5-amino-4-imidazolecarboxamide + L-Glutamate (R04558, EC 4.3.2.10). Catalysed by imidazole glycerol-phosphate synthase subunit HisF: BBDE_1141; imidazole glycerol-phosphate synthase subunit HisH: BBDE_1500.
6. D-erythro-1-(Imidazol-4-yl)glycerol 3-phosphate => 3-(Imidazol-4-yl)-2-oxopropyl phosphate. D-erythro-1-(Imidazol-4-yl)glycerol 3-phosphate <=> 3-(Imidazol-4-yl)-2-oxopropyl phosphate + H2O (R03457, EC 4.2.1.19). Catalysed by imidazoleglycerol-phosphate dehydratase: BBDE_1502.
7. 3-(Imidazol-4-yl)-2-oxopropyl phosphate => L-Histidinol phosphate. L-Histidinol phosphate + 2-Oxoglutarate <=> 3-(Imidazol-4-yl)-2-oxopropyl phosphate + L-Glutamate (R03243, EC 2.6.1.9). Catalysed by histidinol-phosphate aminotransferase: BBDE_1503.
8. L-Histidinol phosphate => L-Histidinol. Reaction R03013. No gene is listed for this step.
9. L-Histidinol => L-Histidinal. L-Histidinol + NAD+ <=> L-Histidinal + NADH + H+ (R03012, EC 1.1.1.23). Catalysed by histidinol dehydrogenase: BBDE_1504.
10. L-Histidinal => L-Histidine. L-Histidinal + H2O + NAD+ <=> L-Histidine + NADH + H+ (R01163, EC 1.1.1.23). Catalysed by histidinol dehydrogenase: BBDE_1504.

Shikimate pathway, phosphoenolpyruvate + erythrose-4P => chorismate (module M00022, partly present)
1. Phosphoenolpyruvate + D-Erythrose 4-phosphate => 2-Dehydro-3-deoxy-D-arabino-heptonate 7-phosphate. Phosphoenolpyruvate + D-Erythrose 4-phosphate + H2O <=> 2-Dehydro-3-deoxy-D-arabino-heptonate 7-phosphate + Orthophosphate (R01826, EC 2.5.1.54). Catalysed by 3-deoxy-7-phosphoheptulonate synthase: BBDE_0363, BBDE_0364.
2. 2-Dehydro-3-deoxy-D-arabino-heptonate 7-phosphate => 3-Dehydroquinate. 2-Dehydro-3-deoxy-D-arabino-heptonate 7-phosphate <=> 3-Dehydroquinate + Orthophosphate (R03083, EC 4.2.3.4). Catalysed by shikimate kinase / 3-dehydroquinate synthase: BBDE_0983.
3. 3-Dehydroquinate => 3-Dehydroshikimate. 3-Dehydroquinate <=> 3-Dehydroshikimate + H2O (R03084, EC 4.2.1.10). Catalysed by 3-dehydroquinate dehydratase II: BBDE_0984.
4. 3-Dehydroshikimate => Shikimate. Reaction R02413. No gene is listed for this step.
5. Shikimate => Shikimate 3-phosphate. ATP + Shikimate <=> ADP + Shikimate 3-phosphate (R02412, EC 2.7.1.71). Catalysed by shikimate kinase / 3-dehydroquinate synthase: BBDE_0983.
6. Shikimate 3-phosphate => 5-O-(1-Carboxyvinyl)-3-phosphoshikimate. Phosphoenolpyruvate + Shikimate 3-phosphate <=> Orthophosphate + 5-O-(1-Carboxyvinyl)-3-phosphoshikimate (R03460, EC 2.5.1.19). Catalysed by 3-phosphoshikimate 1-carboxyvinyltransferase: BBDE_0953.
7. 5-O-(1-Carboxyvinyl)-3-phosphoshikimate => Chorismate. 5-O-(1-Carboxyvinyl)-3-phosphoshikimate <=> Chorismate + Orthophosphate (R01714, EC 4.2.3.5). Catalysed by chorismate synthase: BBDE_0982.

Phenylalanine biosynthesis, chorismate => phenylpyruvate => phenylalanine (module M00024, partly present)
1. Chorismate <=> Prephenate (R01715, EC 5.4.99.5). Catalysed by chorismate mutase: BBDE_1864; chorismate mutase / prephenate dehydratase: BBDE_1425.
2. Prephenate => Phenylpyruvate. Prephenate <=> Phenylpyruvate + H2O + CO2 (R01373, EC 4.2.1.51). Catalysed by chorismate mutase / prephenate dehydratase: BBDE_1425.
3. Phenylpyruvate => L-Phenylalanine. L-Phenylalanine + 2-Oxoglutarate <=> Phenylpyruvate + L-Glutamate (R00694, EC 2.6.1.1, 2.6.1.9). Catalysed by aspartate aminotransferase: BBDE_0333; histidinol-phosphate aminotransferase: BBDE_1503; aspartate aminotransferase: BBDE_0281.

Tyrosine biosynthesis, chorismate => HPP => tyrosine (module M00025, partly present)
1. Chorismate => Prephenate. Reaction R01715 (BBDE_1864, BBDE_1425), as in step 1 of module M00024.
2. Prephenate => 3-(4-Hydroxyphenyl)pyruvate. Prephenate + NAD+ <=> 3-(4-Hydroxyphenyl)pyruvate + CO2 + NADH + H+ (R01728, EC 1.3.1.12). Catalysed by prephenate dehydrogenase: BBDE_1424.
3. 3-(4-Hydroxyphenyl)pyruvate => L-Tyrosine. L-Tyrosine + 2-Oxoglutarate <=> 3-(4-Hydroxyphenyl)pyruvate + L-Glutamate (R00734, EC 2.6.1.1, 2.6.1.9). Catalysed by aspartate aminotransferase: BBDE_0333; histidinol-phosphate aminotransferase: BBDE_1503; aspartate aminotransferase: BBDE_0281.

Isoleucine biosynthesis, pyruvate => 2-oxobutanoate (module M00535, partly present)
1. Pyruvate => (R)-2-Methylmalate. Reaction R07399. No gene is listed for this step.
2. (R)-2-Methylmalate => 2-Methylmaleate. (R)-2-Methylmalate <=> 2-Methylmaleate + H2O (R03896, EC 4.2.1.35). Catalysed by 3-isopropylmalate/(R)-2-methylmalate dehydratase large subunit: BBDE_0255; 3-isopropylmalate/(R)-2-methylmalate dehydratase small subunit: BBDE_0256.
3. 2-Methylmaleate => D-erythro-3-Methylmalate. 2-Methylmaleate + H2O <=> D-erythro-3-Methylmalate (R03898, EC 4.2.1.35). Catalysed by 3-isopropylmalate/(R)-2-methylmalate dehydratase large subunit: BBDE_0255; 3-isopropylmalate/(R)-2-methylmalate dehydratase small subunit: BBDE_0256.
4. D-erythro-3-Methylmalate => 2-Oxobutanoate. 2-Oxobutanoate + CO2 + NADH + H+ <=> D-erythro-3-Methylmalate + NAD+ (R00994, EC 1.1.1.85). Catalysed by 3-isopropylmalate dehydrogenase: BBDE_1708.

Cysteine biosynthesis, methionine => cysteine (module M00609, partly present)
1. L-Methionine => S-Adenosyl-L-methionine. Orthophosphate + Diphosphate + S-Adenosyl-L-methionine <=> ATP + L-Methionine + H2O (R00177, EC 2.5.1.6). Catalysed by S-adenosylmethionine synthetase: BBDE_0714.
2. S-Adenosyl-L-methionine => S-Adenosyl-L-homocysteine. Reaction R10404. No gene is listed for this step.
3. S-Adenosyl-L-homocysteine => S-Ribosyl-L-homocysteine. S-Adenosyl-L-homocysteine + H2O <=> S-Ribosyl-L-homocysteine + Adenine (R00194, EC 3.2.2.9). Catalysed by adenosylhomocysteine nucleosidase: BBDE_0365.
4. S-Ribosyl-L-homocysteine => L-Homocysteine. S-Ribosyl-L-homocysteine <=> (S)-4,5-Dihydroxypentane-2,3-dione + L-Homocysteine (R01291, EC 4.4.1.21). Catalysed by S-ribosylhomocysteine lyase: BBDE_0645.
5. L-Homocysteine => L-Cystathionine. Reaction R10305. No gene is listed for this step.
6. L-Cystathionine => L-Cysteine. Reaction R01001. No gene is listed for this step.

Further reactions
- L-Threonine => 2-Oxobutanoate. L-Threonine <=> 2-Oxobutanoate + Ammonia (R00996, EC 4.3.1.19). Catalysed by threonine dehydratase: BBDE_2087.
- Chorismate => Anthranilate. Chorismate + Ammonia <=> Anthranilate + Pyruvate + H2O (R00985, EC 4.1.3.27). Catalysed by anthranilate synthase component I: BBDE_1139.
- Chorismate => Anthranilate. Chorismate + L-Glutamine <=> Anthranilate + Pyruvate + L-Glutamate (R00986, EC 4.1.3.27). Catalysed by anthranilate synthase component I: BBDE_1139.
- Anthranilate => N-(5-Phospho-D-ribosyl)anthranilate. N-(5-Phospho-D-ribosyl)anthranilate + Diphosphate <=> Anthranilate + 5-Phospho-alpha-D-ribose 1-diphosphate (R01073, EC 2.4.2.18). Catalysed by anthranilate phosphoribosyltransferase: BBDE_1350.
- N-(5-Phospho-D-ribosyl)anthranilate <=> 1-(2-Carboxyphenylamino)-1-deoxy-D-ribulose 5-phosphate (R03509, EC 5.3.1.24). Catalysed by phosphoribosyl isomerase A: BBDE_1499.
- Indoleglycerol phosphate => L-Tryptophan. L-Serine + Indoleglycerol phosphate <=> L-Tryptophan + D-Glyceraldehyde 3-phosphate + H2O (R02722, EC 4.2.1.20). Catalysed by tryptophan synthase alpha chain: BBDE_1137; tryptophan synthase beta chain: BBDE_1138.
- O-Phospho-L-homoserine => L-Threonine. O-Phospho-L-homoserine + H2O <=> L-Threonine + Orthophosphate (R01466, EC 4.2.3.1). Catalysed by threonine synthase: BBDE_1206.
- D-Fructose 1,6-bisphosphate <=> D-Glyceraldehyde 3-phosphate. D-Fructose 1,6-bisphosphate <=> Glycerone phosphate + D-Glyceraldehyde 3-phosphate (R01068, EC 4.1.2.13). Catalysed by fructose-bisphosphate aldolase, class II: BBDE_0080.
- L-Arogenate => L-Phenylalanine. L-Arogenate <=> L-Phenylalanine + H2O + CO2 (R00691, EC 4.2.1.51). Catalysed by chorismate mutase / prephenate dehydratase: BBDE_1425.
- L-Serine => O-Acetyl-L-serine. L-Serine + Acetyl-CoA <=> O-Acetyl-L-serine + CoA (R00586, EC 2.3.1.30). Catalysed by serine O-acetyltransferase: BBDE_1727.
- L-Serine + L-Homocysteine => L-Cystathionine. L-Serine + L-Homocysteine <=> L-Cystathionine + H2O (R01290, EC 4.2.1.22). Catalysed by cystathionine beta-synthase: BBDE_0641.
- D-Ribose 5-phosphate => 5-Phospho-alpha-D-ribose 1-diphosphate. ATP + D-Ribose 5-phosphate <=> AMP + 5-Phospho-alpha-D-ribose 1-diphosphate (R01049, EC 2.7.6.1). Catalysed by ribose-phosphate pyrophosphokinase: BBDE_1201, BBDE_1904.
- 3-Methyl-2-oxobutanoic acid => alpha-Isopropylmalate. alpha-Isopropylmalate + CoA <=> Acetyl-CoA + 3-Methyl-2-oxobutanoic acid + H2O (R01213, EC 2.3.3.13). Catalysed by 2-isopropylmalate synthase: BBDE_0223.
- alpha-Isopropylmalate => (2R,3S)-3-Isopropylmalate. (2R,3S)-3-Isopropylmalate <=> alpha-Isopropylmalate (R10170, EC 4.2.1.33). Catalysed by 3-isopropylmalate/(R)-2-methylmalate dehydratase large subunit: BBDE_0255; 3-isopropylmalate/(R)-2-methylmalate dehydratase small subunit: BBDE_0256.
- (2R,3S)-3-Isopropylmalate => 4-Methyl-2-oxopentanoate. (2R,3S)-3-Isopropylmalate + NAD+ <=> 4-Methyl-2-oxopentanoate + CO2 + NADH + H+ (R10052, EC 1.1.1.85). Catalysed by 3-isopropylmalate dehydrogenase: BBDE_1708.
- L-Aspartate <=> Oxaloacetate. L-Aspartate + 2-Oxoglutarate <=> Oxaloacetate + L-Glutamate (R00355, EC 2.6.1.1). Catalysed by aspartate aminotransferase: BBDE_0333; aspartate aminotransferase: BBDE_0281.
- L-Aspartate => L-Asparagine. ATP + L-Aspartate + L-Glutamine + H2O <=> AMP + Diphosphate + L-Asparagine + L-Glutamate (R00578, EC 6.3.5.4). Catalysed by asparagine synthase (glutamine-hydrolysing): BBDE_1437.
- L-Glutamate => L-Glutamine. ATP + L-Glutamate + Ammonia <=> ADP + Orthophosphate + L-Glutamine (R00253, EC 6.3.1.2). Catalysed by glutamine synthetase: BBDE_1249, BBDE_1485.
- L-Glutamine => L-Glutamate. 2 L-Glutamate + NADP+ <=> L-Glutamine + 2-Oxoglutarate + NADPH + H+ (R00114, EC 1.4.1.13). Catalysed by glutamate synthase (NADPH) large chain: BBDE_1032; glutamate synthase (NADPH) small chain: BBDE_1033.
- L-Threonine <=> Glycine. L-Threonine <=> Glycine + Acetaldehyde (R00751, EC 4.1.2.48). Catalysed by threonine aldolase: BBDE_0698.
- Glycine <=> L-Serine. 5,10-Methylenetetrahydrofolate + Glycine + H2O <=> Tetrahydrofolate + L-Serine (R00945, EC 2.1.2.1). Catalysed by glycine hydroxymethyltransferase: BBDE_1205.
- L-Serine => Pyruvate. L-Serine <=> Pyruvate + Ammonia (R00220, EC 4.3.1.17, 4.3.1.19). Catalysed by L-serine dehydratase: BBDE_0836; threonine dehydratase: BBDE_2087.
- 2-Oxoglutarate <=> L-Glutamate. L-Alanine + 2-Oxoglutarate <=> Pyruvate + L-Glutamate (R00258, EC 2.6.1.2). Catalysed by alanine-synthesizing transaminase: BBDE_1092.
- (S)-1-Pyrroline-5-carboxylate => L-Proline. L-Proline + NAD+ <=> (S)-1-Pyrroline-5-carboxylate + NADH + H+ (R01248, EC 1.5.1.2). Catalysed by pyrroline-5-carboxylate reductase: BBDE_0785.
- L-Histidinol => L-Histidine. L-Histidinol + 2 NAD+ + H2O <=> L-Histidine + 2 NADH + 2 H+ (R01158, EC 1.1.1.23). Catalysed by histidinol dehydrogenase: BBDE_1504.
- L-Leucine <=> 4-Methyl-2-oxopentanoate. L-Leucine + 2-Oxoglutarate <=> 4-Methyl-2-oxopentanoate + L-Glutamate (R01090, EC 2.6.1.42). Catalysed by branched-chain amino acid aminotransferase: BBDE_1027.

Modules complete in this genome
- Valine/isoleucine biosynthesis, pyruvate => valine / 2-oxobutanoate => isoleucine (M00019)
- Serine biosynthesis, glycerate-3P => serine (M00020)
- Ornithine biosynthesis, glutamate => ornithine (M00028)
- Citrate cycle, first carbon oxidation, oxaloacetate => 2-oxoglutarate (M00010)
- Glycolysis, core module involving three-carbon compounds (M00002)
- PRPP biosynthesis, ribose-5P => PRPP (M00005)
- Pentose phosphate pathway, non-oxidative phase, fructose-6P => ribose-5P (M00007)
- Proline biosynthesis, glutamate => proline (M00015)
- Lysine biosynthesis, succinyl-DAP pathway, aspartate => lysine (M00016)
- Methionine biosynthesis, aspartate => homoserine => methionine (M00017)
- Threonine biosynthesis, aspartate => homoserine => threonine (M00018)
- Isoleucine biosynthesis, threonine => 2-oxobutanoate => isoleucine (M00570)
- Pentose phosphate pathway, archaea, fructose-6P => ribose-5P (M00580)
- Leucine biosynthesis, 2-oxoisovalerate => 2-oxoisocaproate (M00432)
- Arginine biosynthesis, ornithine => arginine (M00844)
